Reactions with no subsystem in Corynebacterium ulcerans (strain BR-AD22) (part 2 of 4)
Subsystem of Path2Models BMID000000141648, a genome-scale metabolic model of Corynebacterium ulcerans (strain BR-AD22). It holds 580 reactions and 300 genes.

- 2 H(+) + 2-iminoacetate + 5'-deoxyadenosine + L-methionine zwitterion + 4-methylphenol + an oxidized electron acceptor <=> S-adenosyl-L-methionine + AH2 + L-tyrosine zwitterion in the intracellular. MNXR57578_i (EC 4.1.99.19), no gene assigned.
- H(+) + NADH(2-) + an oxidized electron acceptor <=> AH2 + NAD(+) in the intracellular. NADH:acceptor oxidoreductase (EC 1.6.99.3, 1.6.99.5), encoded by MetaCyc_GHG6_2092_MONOMER or MetaCyc_GHG6_2094_MONOMER or MetaCyc_GHG6_1105_MONOMER. KEGG R00281.
- H2O + hydroxylamine + an oxidized electron acceptor <=> NH4(+) + AH2 + dioxygen in the intracellular. ammonia monooxygenase (EC 1.14.99.39), no gene assigned. KEGG R09519.
- AH2 + (2E)-3-[(3aS,4S,5R,7aS)-5-hydroxy-7a-methyl-1-oxo-octahydro-1H-inden-4-yl]prop-2-enoyl-CoA <=> 5-hydroxy-3-[(3aS,4S,5R,7aS)-7a-methyl-1,5-dioxo-octahydro-1H-inden-4-yl]propanoyl-CoA + an oxidized electron acceptor in the intracellular. MNXR62680_i (EC 1.3.99.-), no gene assigned.
- H(+) + NADPH + 3-[(3aS,4S,7aS)-7a-methyl-1,5-dioxo-octahydro-1H-inden-4-yl]propanoyl-CoA <=> 5-hydroxy-3-[(3aS,4S,5R,7aS)-7a-methyl-1,5-dioxo-octahydro-1H-inden-4-yl]propanoyl-CoA + NADP(+) in the intracellular. MNXR22342_i (EC 1.1.1.145), no gene assigned.
- 2 H(+) + riboflavin + NADPH <=> H(+) + reduced riboflavin + NADP(+) in the intracellular. reduced-riboflavin:NADP+ oxidoreductase (EC 1.5.1.30, 1.5.1.41), encoded by MetaCyc_GHG6_214_MONOMER. KEGG R05707.
- H(+) + 2 reduced ferredoxin + NADP(+) <=> 2 oxidized ferredoxin + NADPH in the intracellular. Ferredoxin:NADP+ oxidoreductase (EC 1.18.1.2), encoded by MetaCyc_GHG6_2114_MONOMER. KEGG R01195.
- CoA + oxidized ferredoxin + 5-chloro-4-hydroxy-2-oxopentanoate <=> 4-chloro-3-hydroxybutyryl-CoA + CO(2) + reduced ferredoxin in the intracellular. MNXR62453_i (EC 4.1.1.-), no gene assigned.
- 4-chloro-3-hydroxybutyryl-CoA <=> 4-chloro-crotonyl-CoA + H2O in the intracellular. MNXR21671_i (EC 4.2.1.-), no gene assigned.
- NADH(2-) + 4-chloro-crotonyl-CoA + CO(2) <=> chloroethylmalonyl-CoA + NAD(+) in the intracellular. MNXR21672_i (EC 1.1.1.-), no gene assigned.
- H(+) + 2 CoA + CO(2) + salinosporamide A <=> chloroethylmalonyl-CoA + L-3-cyclohex-2'-enylalanine + acetyl-CoA(4-) in the intracellular. MNXR62457_i, encoded by MetaCyc_GHG6_2079_MONOMER.
- H(+) + an aminated amine donor + 3-[(1S)-cyclohex-3-en-1-yl)]-2-oxopropanoate <=> L-3-cyclohex-2'-enylalanine + a deaminated amine donor in the intracellular. MNXR62456_i (EC 2.6.1.-), no gene assigned.
- H(+) + 2-oxoglutarate + an aminated amine donor <=> L-glutamate + a deaminated amine donor in the intracellular. MNXR62712_i (EC 2.6.1.-), no gene assigned.
- 2 H2O + 2 ATP + 2 L-glutamine zwitterion + cobyrinate <=> 3 H(+) + 2 ADP + 2 L-glutamate + 2 phosphate + cob(II)yrinic acid a,c diamide(4-) in the intracellular. MNXR63614_i (EC 6.3.5.11), encoded by MetaCyc_GHG6_1431_MONOMER.
- 3 H(+) + flavin mononucleotide + 2 cob(I)yrinate a,c-diamide <=> FMNH2 + 2 cob(II)yrinic acid a,c diamide(4-) in the intracellular. MNXR62101_i (EC 1.16.8.1), no gene assigned.
- H(+) + NADH(2-) + FMNH2 + dioxygen <=> 5,6-dimethylbenzimidazole + D-erythrose 4-phosphate(2-) + unknown + NAD(+) in the intracellular. MNXR23444_i (EC 1.14.99.40), no gene assigned.
- H(+) + NADH(2-) + (5-hydroxyindol-3-yl)acetaldehyde <=> NAD(+) + 5-hydroxytryptophol in the intracellular. MNXR21032_i (EC 1.1.1.1), encoded by MetaCyc_GHG6_2169_MONOMER.
- H(+) + NADH(2-) + isobutyraldehyde <=> isobutanol + NAD(+) in the intracellular. MNXR22890_i (EC 1.1.1.1), encoded by MetaCyc_GHG6_2169_MONOMER.
- H(+) + NADH(2-) + 3-indoleglycolaldehyde <=> NAD(+) + indole-3-glycol in the intracellular. MNXR22689_i (EC 1.1.1.1), encoded by MetaCyc_GHG6_2169_MONOMER.
- H(+) + NADH(2-) + 3-methylbutanal <=> isoamylol + NAD(+) in the intracellular. 3-Methylbutanol:NAD(P) oxidoreductase (EC 1.1.1.1, 1.1.1.265), encoded by MetaCyc_GHG6_2169_MONOMER. KEGG R05685.
- phytol + NAD(+) <=> phytenal: C20H38O + NADH(2-) + H(+) in the intracellular. RXN66-478, no gene assigned.
- H(+) + NADH(2-) + ketone <=> a secondary alcohol + NAD(+) in the intracellular. Secondary_alcohol:NAD+ oxidoreductase (EC 1.1.1.1, 1.1.1.-), encoded by MetaCyc_GHG6_2169_MONOMER. KEGG R00624.
- H(+) + NADH(2-) + 3-methylthiopropanal <=> 3-methylthiopropanol + NAD(+) in the intracellular. MNXR22914_i (EC 1.1.1.1), encoded by MetaCyc_GHG6_2169_MONOMER.
- H(+) + NADH(2-) + 3-methoxy-4-hydroxyphenylglycolaldehyde <=> 3-methoxy-4-hydroxyphenylglycol + NAD(+) in the intracellular. MNXR21100_i (EC 1.1.1.1), encoded by MetaCyc_GHG6_2169_MONOMER.
- H(+) + NADH(2-) + 5-chloro-5-deoxy-D-ribono-γ-lactone <=> 5-chloro-5-deoxy-D-ribose + NAD(+) in the intracellular. MNXR21665_i, encoded by MetaCyc_GHG6_196_MONOMER.
- 5-chloro-5-deoxy-D-ribose + phosphate <=> 5-chloro-5-deoxyribose 1-phosphate + H2O in the intracellular. MNXR21668_i (EC 3.1.3.-), no gene assigned.
- 5'-chloro-5'-deoxyadenosine + phosphate <=> 5-chloro-5-deoxyribose 1-phosphate + adenine in the intracellular. MNXR21667_i (EC 2.4.2.1), encoded by MetaCyc_GHG6_217_MONOMER.
- H2O + adenosine <=> adenine + aldehydo-D-ribose in the intracellular. MNXR20082_i (EC 3.2.2.7), no gene assigned.
- H2O + cytidine <=> aldehydo-D-ribose + cytosine in the intracellular. MNXR5507_i (EC 3.2.2.-), no gene assigned.
- H2O + guanosine <=> aldehydo-D-ribose + guanine in the intracellular. MNXR24172_i (EC 3.2.2.1), encoded by MetaCyc_GHG6_1412_MONOMER or MetaCyc_GHG6_2048_MONOMER.
- H2O + purine ribonucleoside <=> aldehydo-D-ribose + purine nucleobase in the intracellular. MNXR37246_i (EC 3.2.2.1), encoded by MetaCyc_GHG6_1412_MONOMER or MetaCyc_GHG6_2048_MONOMER.
- H2O + xanthosine <=> aldehydo-D-ribose + 9H-xanthine in the intracellular. MNXR24171_i (EC 3.2.2.1), encoded by MetaCyc_GHG6_1412_MONOMER or MetaCyc_GHG6_2048_MONOMER.
- H2O + uridine <=> uracil + aldehydo-D-ribose in the intracellular. MNXR6175_i (EC 3.2.2.3), encoded by MetaCyc_GHG6_2048_MONOMER.
- H(+) + ADP + D-ribose 5-phosphate <=> aldehydo-D-ribose + ATP in the intracellular. MNXR62118_i (EC 2.7.1.15), encoded by MetaCyc_GHG6_552_MONOMER.
- beta-D-ribose <=> aldehydo-D-ribose in the intracellular. MNXR24255_i, no gene assigned.
- H2O + inosine <=> aldehydo-D-ribose + hypoxanthine in the intracellular. MNXR20463_i (EC 3.2.2.2), no gene assigned.
- uracil + an AP(apurinic or apyrimidinic) site created by glycosylic bond cleavage <=> a DNA with uracil in the intracellular. MNXR24137_i (EC 3.2.2.27), encoded by MetaCyc_GHG6_1009_MONOMER.
- 2 H(+) + NADH(2-) + urate <=> 9H-xanthine + H2O + NAD(+) in the intracellular. MNXR26379_i (EC 1.17.1.4), no gene assigned.
- 5,6,7,8-tetrahydrobiopterin + NAD(+) <=> H(+) + NADH(2-) + 7,8-dihydrobiopterin in the intracellular. MNXR37719_i (EC 1.5.1.-), no gene assigned.
- 4a-hydroxytetrahydrobiopterin <=> H2O + 7,8-dihydrobiopterin in the intracellular. MNXR37718_i (EC 4.2.1.96), encoded by MetaCyc_GHG6_734_MONOMER.
- CoA + 2-oxoglutarate + NAD(+) <=> NADH(2-) + CO(2) + succinyl-CoA in the intracellular. MNXR61625_i, encoded by MetaCyc_GHG6_1587_MONOMER.
- H(+) + a [2-oxoglutarate dehydrogenase E2 protein] N6-dihydrolipoyl-L-lysine + succinyl-CoA <=> CoA + a [2-oxoglutarate dehydrogenase E2 protein] N6-S-succinyldihydrolipoyl-L-lysine in the intracellular. MNXR63852_i (EC 2.3.1.61), encoded by MetaCyc_GHG6_1587_MONOMER.
- 2 H(+) + a [2-oxoglutarate dehydrogenase E2 protein] N6-lipoyl-L-lysine + 2-oxoglutarate <=> a [2-oxoglutarate dehydrogenase E2 protein] N6-S-succinyldihydrolipoyl-L-lysine + CO(2) in the intracellular. MNXR19607_i (EC 1.2.4.2), encoded by MetaCyc_GHG6_877_MONOMER.
- 2 H(+) + 2-Methyl-4-amino-5-hydroxymethylpyrimidine diphosphate + (R,Z)- 2-(2-carboxy-4-methylthiazol-5(2H)-ylidene)ethyl phosphate <=> diphosphate(3-) + CO(2) + thiamine(1+) monophosphate(2-) in the intracellular. MNXR62641_i (EC 2.5.1.3), encoded by MetaCyc_GHG6_1461_MONOMER.
- H(+) + a palmitoyl-[acp] + malonyl-CoA <=> a 3-oxo-stearoyl-[acp] + CoA + CO(2) in the intracellular. MNXR63788_i (EC 2.3.1.41), no gene assigned.
- 2 H(+) + 2-Methyl-4-amino-5-hydroxymethylpyrimidine diphosphate + 2-(2-carboxy-4-methylthiazol-5-yl)ethyl phosphate <=> diphosphate(3-) + CO(2) + thiamine(1+) monophosphate(2-) in the intracellular. MNXR62640_i (EC 2.5.1.3), encoded by MetaCyc_GHG6_1461_MONOMER.
- 2 H(+) + S-adenosyl-L-methionine + cobalt-precorrin-7 <=> CO(2) + S-adenosyl-L-homocysteine + cobalt-precorrin-8x in the intracellular. MNXR9219_i (EC 2.1.1.196), no gene assigned.
- cobalt-precorrin-8x <=> cobyrinate in the intracellular. MNXR37818_i, encoded by MetaCyc_GHG6_1119_MONOMER.
- H(+) + S-adenosyl-L-homocysteine + menaquinol-8 <=> S-adenosyl-L-methionine + 2-demethylmenaquinol-8 in the intracellular. MNXR710_i (EC 2.1.1.163), encoded by MetaCyc_GHG6_360_MONOMER.
- H(+) + 1,4-dihydroxy-2-naphthoate + all-trans-Octaprenyl diphosphate <=> diphosphate(3-) + CO(2) + 2-demethylmenaquinol-8 in the intracellular. MNXR55224_i (EC 2.5.1.74), encoded by MetaCyc_GHG6_351_MONOMER.
- 2 H(+) + L-2-amino-3-oxobutanoate <=> ammonioacetone + CO(2) in the intracellular. R03758 (EC 1.1.1.103), no gene assigned. KEGG R03758.
- CO(2) + 2 reduced ferredoxin + succinyl-CoA <=> CoA + 2 oxidized ferredoxin + 2-oxoglutarate in the intracellular. MNXR61480_i (EC 1.2.7.3), no gene assigned.
- D-threo-isocitrate(3-) + NADP(+) <=> CO(2) + 2-oxoglutarate + NADPH in the intracellular. MNXR3069_i (EC 1.1.1.42), encoded by MetaCyc_GHG6_524_MONOMER.
- H(+) + 2-oxoglutarate <=> CO(2) + 4-oxobutanoate in the intracellular. 2-Oxoglutarate carboxy-lyase (EC 4.1.1.71), encoded by MetaCyc_GHG6_357_MONOMER. KEGG R00272.
- H(+) + formate <=> CO(2) + H2 in the intracellular. R09094, no gene assigned. KEGG R09094.
- H(+) + (S)-methylmalonyl-CoA <=> CO(2) + propanoyl-CoA in the intracellular. MNXR62031_i (EC 4.1.1.41), encoded by MetaCyc_GHG6_635_MONOMER.
- H(+) + (R)-methylmalonyl-CoA <=> CO(2) + propanoyl-CoA in the intracellular. MNXR63862_i (EC 4.1.1.41), encoded by MetaCyc_GHG6_635_MONOMER.
- H(+) + ADP + phosphate + (S)-methylmalonyl-CoA <=> ATP + bicarbonate + propanoyl-CoA in the intracellular. MNXR62080_i (EC 6.4.1.3), encoded by MetaCyc_GHG6_555_MONOMER or MetaCyc_GHG6_556_MONOMER or MetaCyc_GHG6_2233_MONOMER.
- 2 H(+) + carbamoyl phosphate(2-) + 2 ADP + phosphate <=> NH4(+) + 2 ATP + bicarbonate in the intracellular. R07641 (EC 6.3.4.16, 6.3.5.5), encoded by MetaCyc_GHG6_1270_MONOMER or MetaCyc_GHG6_1271_MONOMER. KEGG R07641.
- H(+) + ADP + phosphate + malonyl-CoA <=> acetyl-CoA(4-) + ATP + bicarbonate in the intracellular. MNXR61852_i (EC 6.4.1.2), encoded by MetaCyc_GHG6_554_MONOMER or MetaCyc_GHG6_673_MONOMER.
- H(+) + a carboxylated-biotinylated [BCCP dimer] + ADP + phosphate <=> ATP + bicarbonate + a biotinylated [BCCP dimer] in the intracellular. MNXR20175_i (EC 6.3.4.14), encoded by MetaCyc_GHG6_546_MONOMER.
- oxaloacetate + phosphate <=> bicarbonate + phosphoenolpyruvate in the intracellular. MNXR6776_i (EC 4.1.1.31), encoded by MetaCyc_GHG6_1245_MONOMER.
- pyruvate + 3'-phospho-L-histidine <=> a [protein]-L-histidine + phosphoenolpyruvate in the intracellular. MNXR61613_i (EC 2.7.3.9), encoded by MetaCyc_GHG6_1373_MONOMER.
- 3'-phospho-L-histidine + alpha-lactose <=> lactose 6-phosphate + a [protein]-L-histidine in the intracellular. MNXR62005_i (EC 2.7.1.69), encoded by MetaCyc_GHG6_173_MONOMER or MetaCyc_GHG6_174_MONOMER or MetaCyc_GHG6_1025_MONOMER or MetaCyc_GHG6_1376_MONOMER or MetaCyc_GHG6_1472_MONOMER.
- H2O + a [protein]-L-histidine + D-fructofuranose 1-phosphate(2-) <=> keto-D-fructose + 3'-phospho-L-histidine in the intracellular. MNXR61950_i (EC 2.7.1.69), encoded by MetaCyc_GHG6_173_MONOMER or MetaCyc_GHG6_174_MONOMER or MetaCyc_GHG6_1025_MONOMER or MetaCyc_GHG6_1376_MONOMER or MetaCyc_GHG6_1472_MONOMER.
- sucrose + 3'-phospho-L-histidine <=> a [protein]-L-histidine + sugar phosphate in the intracellular. MNXR61610_i (EC 2.7.1.69), encoded by MetaCyc_GHG6_173_MONOMER or MetaCyc_GHG6_174_MONOMER or MetaCyc_GHG6_1025_MONOMER or MetaCyc_GHG6_1376_MONOMER or MetaCyc_GHG6_1472_MONOMER.
- H(+) + a protein N-phospho-L-histidine + ADP <=> ATP + a [protein]-L-histidine in the intracellular. MNXR19579_i (EC 2.7.13.3), encoded by MetaCyc_GHG6_77_MONOMER or MetaCyc_GHG6_388_MONOMER or MetaCyc_GHG6_497_MONOMER or MetaCyc_GHG6_1861_MONOMER or MetaCyc_GHG6_2291_MONOMER or MetaCyc_GHG6_2339_MONOMER.
- CO(2) + phosphoenolpyruvate + IDP <=> ITP(3-) + oxaloacetate in the intracellular. MNXR62608_i (EC 4.1.1.32), encoded by MetaCyc_GHG6_2225_MONOMER.
- a menaquinol + oxaloacetate <=> a menaquinone + (S)-malate in the intracellular. MNXR52452_i (EC 1.1.5.4), encoded by MetaCyc_GHG6_1435_MONOMER.
- succinate(2-) + a menaquinone <=> a menaquinol + fumarate(2-) in the intracellular. MNXR52112_i (EC 1.3.5.4), encoded by MetaCyc_GHG6_300_MONOMER.
- protoporphyrinogen(2-) + 3 a menaquinone <=> 3 a menaquinol + Protoporphyrin in the intracellular. MNXR63934_i (EC 1.3.5.3), no gene assigned.
- L-canavanine + fumarate(2-) <=> canavaninosuccinate in the intracellular. MNXR22505_i (EC 4.3.2.1), encoded by MetaCyc_GHG6_1049_MONOMER.
- H(+) + canavaninosuccinate + diphosphate(3-) + AMP <=> O-ureidohomoserine + ATP + L-aspartate(1-) in the intracellular. MNXR20784_i (EC 6.3.4.5), encoded by MetaCyc_GHG6_1048_MONOMER.
- an L-amino acid + L-aspartate(1-) <=> a dipetide with aspartate at N-terminal + H2O in the intracellular. MNXR36924_i (EC 3.4.13.21), encoded by MetaCyc_GHG6_1126_MONOMER.
- a quinone + (S)-malate <=> a quinol + oxaloacetate in the intracellular. MNXR37177_i (EC 1.1.5.4), encoded by MetaCyc_GHG6_1435_MONOMER.
- a biotinylated [BCCP dimer] + malonyl-CoA <=> a carboxylated-biotinylated [BCCP dimer] + acetyl-CoA(4-) in the intracellular. MNXR63875_i (EC 6.4.1.2), encoded by MetaCyc_GHG6_554_MONOMER or MetaCyc_GHG6_673_MONOMER.
- H(+) + CoA + mycothiol <=> acetyl-CoA(4-) + desacetylmycothiol in the intracellular. MNXR38024_i (EC 2.3.1.189), encoded by MetaCyc_GHG6_1936_MONOMER.
- CoA + a [pyruvate dehydrogenase E2 protein] N6-S-acetyldihydrolipoyl-L-lysine <=> a [pyruvate dehydrogenase E2 protein] N6-dihydrolipoyl-L-lysine + acetyl-CoA(4-) in the intracellular. MNXR24111_i (EC 2.3.1.12), encoded by MetaCyc_GHG6_1968_MONOMER.
- H(+) + NADH(2-) + a [pyruvate dehydrogenase E2 protein] N6-lipoyl-L-lysine <=> a [pyruvate dehydrogenase E2 protein] N6-dihydrolipoyl-L-lysine + NAD(+) in the intracellular. MNXR24110_i (EC 1.8.1.4), encoded by MetaCyc_GHG6_1968_MONOMER.
- H2O + fluoroacetaldehyde + NAD(+) <=> 2 H(+) + NADH(2-) + fluoroacetate in the intracellular. fluoroacetaldehyde:NAD+ oxidoreductase (EC 1.2.1.69), no gene assigned. KEGG R07156.
- H(+) + NADH(2-) + lipoamide <=> (R)-dihydrolipoamide + NAD(+) in the intracellular. Dihydrolipoamide:NAD+ oxidoreductase (EC 1.8.1.4), encoded by MetaCyc_GHG6_297_MONOMER or MetaCyc_GHG6_541_MONOMER. KEGG R01698.
- H(+) + NADH(2-) + a [lipoyl-carrier protein] N6-lipoyl-L-lysine <=> a [lipoyl-carrier protein] N6-dihydrolipoyl-L-lysine + NAD(+) in the intracellular. MNXR61473_i (EC 1.8.1.4), encoded by MetaCyc_GHG6_297_MONOMER or MetaCyc_GHG6_541_MONOMER.
- H(+) + NADH(2-) + a [2-oxoglutarate dehydrogenase E2 protein] N6-lipoyl-L-lysine <=> a [2-oxoglutarate dehydrogenase E2 protein] N6-dihydrolipoyl-L-lysine + NAD(+) in the intracellular. MNXR22917_i (EC 1.8.1.4), no gene assigned.
- H(+) + NADH(2-) + a trans-2-enoyl-[acyl-carrier protein] <=> a 2,3,4-saturated fatty acyl-[acp] + NAD(+) in the intracellular. MNXR20330_i (EC 1.3.1.9), no gene assigned.
- H(+) + a trans-2-enoyl-[acyl-carrier protein] + NADPH <=> NADP(+) + a 2,3,4-saturated fatty acyl-[acp] in the intracellular. MNXR20331_i (EC 1.3.1.10), encoded by MetaCyc_GHG6_1859_MONOMER.
- CO(2) + a 3-oxoacyl-[acp] + holo-[acyl-carrier protein] <=> a 2,3,4-saturated fatty acyl-[acp] + a malonyl-[acp] in the intracellular. MNXR36837_i (EC 2.3.1.41), encoded by MetaCyc_GHG6_1859_MONOMER.
- CO(2) + a 3-oxo-palmitoyl-[acp] + holo-[acyl-carrier protein] <=> a myristoyl-[acp] + a malonyl-[acp] in the intracellular. MNXR37885_i (EC 2.3.1.41), no gene assigned.
- H(+) + NADH(2-) + a trans tetradec-2-enoyl-[acp] <=> a myristoyl-[acp] + NAD(+) in the intracellular. MNXR23953_i (EC 1.3.1.9), no gene assigned.
- H(+) + NADPH + a trans tetradec-2-enoyl-[acp] <=> NADP(+) + a myristoyl-[acp] in the intracellular. MNXR23880_i (EC 1.3.1.39), no gene assigned.
- H(+) + a myristoyl-[acp] + malonyl-CoA <=> CoA + CO(2) + a 3-oxo-palmitoyl-[acp] in the intracellular. MNXR63797_i (EC 2.3.1.41), encoded by MetaCyc_GHG6_1859_MONOMER.
- H(+) + NADPH + a 3-oxo-palmitoyl-[acp] <=> an (R)-3-hydroxypalmitoyl-[acp] + NADP(+) in the intracellular. MNXR23882_i (EC 1.1.1.100), encoded by MetaCyc_GHG6_1859_MONOMER.
- H2O + a trans hexadecenoyl-[acp] <=> an (R)-3-hydroxypalmitoyl-[acp] in the intracellular. MNXR20008_i (EC 4.2.1.59), encoded by MetaCyc_GHG6_1859_MONOMER.
- H(+) + a 3-oxo-glutaryl-[acp] methyl ester + NADPH <=> a 3R-hydroxyglutaryl-[acp] methyl ester + NADP(+) in the intracellular. MNXR21506_i (EC 1.1.1.100), no gene assigned.
- H(+) + a 3-oxo-pimelyl-[acp] methyl ester + NADPH <=> a 3R-hydroxypimelyl-[acp] methyl ester + NADP(+) in the intracellular. MNXR21510_i (EC 1.1.1.100), no gene assigned.
- H(+) + NADPH + succinyl-CoA <=> CoA + 4-oxobutanoate + NADP(+) in the intracellular. MNXR63636_i (EC 1.2.1.76), encoded by MetaCyc_GHG6_2357_MONOMER.
- H(+) + NADPH + a trans hex-2-enoyl-[acp] <=> NADP(+) + a hexanoyl-[acp] in the intracellular. MNXR23866_i (EC 1.3.1.39), encoded by MetaCyc_GHG6_1859_MONOMER.
- CO(2) + a 3-oxo-octanoyl-[acp] + holo-[acyl-carrier protein] <=> a malonyl-[acp] + a hexanoyl-[acp] in the intracellular. MNXR37881_i (EC 2.3.1.41), no gene assigned.
- CO(2) + a 3-oxo-dodecanoyl-[acp] + holo-[acyl-carrier protein] <=> a decanoyl-[acp] + a malonyl-[acp] in the intracellular. MNXR37883_i (EC 2.3.1.41), no gene assigned.
- H(+) + NADH(2-) + a trans-Δ2-decenoyl-[acp] <=> a decanoyl-[acp] + NAD(+) in the intracellular. MNXR23951_i (EC 1.3.1.9), no gene assigned.
- H(+) + a decanoyl-[acp] + malonyl-CoA <=> CoA + CO(2) + a 3-oxo-dodecanoyl-[acp] in the intracellular. MNXR63795_i (EC 2.3.1.41), encoded by MetaCyc_GHG6_1859_MONOMER.
- H(+) + NADPH + a 3-oxo-dodecanoyl-[acp] <=> a (R)-3-hydroxydodecanoyl-[acp] + NADP(+) in the intracellular. MNXR23874_i (EC 1.1.1.100), encoded by MetaCyc_GHG6_1859_MONOMER.
- H2O + a trans dodec-2-enoyl-[acp] <=> a (R)-3-hydroxydodecanoyl-[acp] in the intracellular. MNXR23875_i (EC 4.2.1.59), no gene assigned.
- H(+) + a cis-delta21-3-oxo-C40:1-[acp] + NADPH <=> a cis-delta21-3-hydroxyC40:1-[acp] + NADP(+) in the intracellular. MNXR64043_i (EC 1.1.1.100), no gene assigned.
- H(+) + a cis-delta19-3-oxo-C38:1-[acp] + NADPH <=> a cis-delta19-3-hydroxyC38:1-[acp] + NADP(+) in the intracellular. MNXR64012_i (EC 1.1.1.100), no gene assigned.
- H(+) + a cis-delta17-3-oxo-C36:1-[acp] + NADPH <=> a cis-delta17-3-hydroxyC36:1-[acp] + NADP(+) in the intracellular. MNXR64086_i (EC 1.1.1.100), no gene assigned.
- H(+) + a cis-delta15-3-oxo-C34:1-[acp] + NADPH <=> a cis-delta15-3-hydroxyC34:1-[acp] + NADP(+) in the intracellular. MNXR64051_i (EC 1.1.1.100), no gene assigned.
- H(+) + a cis-delta13-3-oxo-C32:1-[acp] + NADPH <=> a cis-delta13-3-hydroxyC32:1-[acp] + NADP(+) in the intracellular. MNXR64039_i (EC 1.1.1.100), no gene assigned.
- H(+) + a cis-delta11-3-oxo-C30:1-[acp] + NADPH <=> a cis-delta11-3-hydroxyC30:1-[acp] + NADP(+) in the intracellular. MNXR64021_i (EC 1.1.1.100), no gene assigned.
- H(+) + a cis-delta9-3-oxo-C28:1-[acp] + NADPH <=> a cis-delta9-3-hydroxyC28:1-[acp] + NADP(+) in the intracellular. MNXR64035_i (EC 1.1.1.100), no gene assigned.
- H(+) + a cis-delta7-3-oxo-C26:1-[acp] + NADPH <=> a cis-delta7-3-hydroxyC26:1-[acp] + NADP(+) in the intracellular. MNXR64052_i (EC 1.1.1.100), no gene assigned.
- H(+) + a cis-delta5-3-oxo-C24:1-[acp] + NADPH <=> a cis-delta5-3-hydroxyC24:1-[acp] + NADP(+) in the intracellular. MNXR64080_i (EC 1.1.1.100), no gene assigned.
- H(+) + oxalatosuccinate(3-) + NADPH <=> D-threo-isocitrate(3-) + NADP(+) in the intracellular. MNXR5632_i (EC 1.1.1.-, 1.1.1.42), encoded by MetaCyc_GHG6_524_MONOMER.
- H2O + cis-aconitate(3-) <=> D-threo-isocitrate(3-) in the intracellular. MNXR444_i (EC 4.2.1.3), encoded by MetaCyc_GHG6_1175_MONOMER.
- citrate <=> D-threo-isocitrate(3-) in the intracellular. RXN-14047, encoded by MetaCyc_GHG6_1175_MONOMER.
- NADPH + a 3-oxo-behenoyl-[acp] <=> NADP(+) + a (R)-3-hydroxybehenoyl-[acp] in the intracellular. MNXR24442_i (EC 1.1.1.100), no gene assigned.
- H2O + a trans-docos-2-enoyl-[acp] <=> a (R)-3-hydroxybehenoyl-[acp] in the intracellular. MNXR24505_i (EC 4.2.1.-), no gene assigned.
- H(+) + [protein]-disulfide + NADPH <=> [protein]-dithiol + NADP(+) in the intracellular. protein-dithiol:NADP+ oxidoreductase (EC 1.8.1.8), encoded by MetaCyc_GHG6_341_MONOMER or MetaCyc_GHG6_2309_MONOMER. KEGG R03914.
- H(+) + NADPH + a trans dodec-2-enoyl-[acp] <=> NADP(+) + a dodecanoyl-[acp] in the intracellular. MNXR23876_i (EC 1.3.1.39), no gene assigned.
- H(+) + NADH(2-) + a trans dodec-2-enoyl-[acp] <=> a dodecanoyl-[acp] + NAD(+) in the intracellular. MNXR23952_i (EC 1.3.1.9), no gene assigned.
- H(+) + a dodecanoyl-[acp] + malonyl-CoA <=> CoA + CO(2) + a 3-oxo-myristoyl-[acp] in the intracellular. MNXR63796_i (EC 2.3.1.41), encoded by MetaCyc_GHG6_1859_MONOMER.
- CO(2) + a 3-oxo-myristoyl-[acp] + holo-[acyl-carrier protein] <=> a dodecanoyl-[acp] + a malonyl-[acp] in the intracellular. MNXR37884_i (EC 2.3.1.41), encoded by MetaCyc_GHG6_1859_MONOMER.
- CO(2) + a 3-oxo-decanoyl-[acp] + holo-[acyl-carrier protein] <=> an octanoyl-[acp] + a malonyl-[acp] in the intracellular. MNXR37882_i (EC 2.3.1.41), no gene assigned.
- H(+) + NADH(2-) + a trans oct-2-enoyl-[acp] <=> an octanoyl-[acp] + NAD(+) in the intracellular. MNXR23950_i (EC 1.3.1.9), no gene assigned.
- H(+) + an octanoyl-[acp] + malonyl-CoA <=> CoA + CO(2) + a 3-oxo-decanoyl-[acp] in the intracellular. MNXR63794_i (EC 2.3.1.41), encoded by MetaCyc_GHG6_1859_MONOMER.
- H(+) + NADPH + a 3-oxo-decanoyl-[acp] <=> NADP(+) + an (R)-3-hydroxydecanoyl-[acp] in the intracellular. MNXR23871_i (EC 1.1.1.100), encoded by MetaCyc_GHG6_1859_MONOMER.
- H2O + a trans-Δ2-decenoyl-[acp] <=> an (R)-3-hydroxydecanoyl-[acp] in the intracellular. MNXR20342_i (EC 4.2.1.59), encoded by MetaCyc_GHG6_1859_MONOMER.
- H(+) + NADPH + a 3-oxo-docosapentaenoyl [acp] <=> NADP(+) + 3R-hydroxy-docosapentaenoyl [acp] in the intracellular. MNXR62742_i (EC 1.1.1.100), encoded by MetaCyc_GHG6_1859_MONOMER.
- H(+) + NADPH + a trans hexadecenoyl-[acp] <=> a palmitoyl-[acp] + NADP(+) in the intracellular. MNXR23883_i (EC 1.3.1.39), no gene assigned.
- 1-palmitoyl-sn-glycerol 3-phosphate + a palmitoyl-[acp] <=> dipalmitoyl phosphatidate + holo-[acyl-carrier protein] in the intracellular. MNXR38007_i (EC 2.3.1.51), encoded by MetaCyc_GHG6_1567_MONOMER.
- H2O + a palmitoyl-[acp] <=> H(+) + palmitate + holo-[acyl-carrier protein] in the intracellular. MNXR37887_i (EC 3.1.2.14), no gene assigned.
- CO(2) + a 3-oxo-hexanoyl-[acp] + holo-[acyl-carrier protein] <=> a butyryl-[acp] + a malonyl-[acp] in the intracellular. MNXR37880_i (EC 2.3.1.41), no gene assigned.
- H(+) + NADH(2-) + a crotonyl-[acp] <=> a butyryl-[acp] + NAD(+) in the intracellular. MNXR23948_i (EC 1.3.1.9), no gene assigned.
- H(+) + a butyryl-[acp] + malonyl-CoA <=> CoA + CO(2) + a 3-oxo-hexanoyl-[acp] in the intracellular. MNXR63792_i (EC 2.3.1.41), encoded by MetaCyc_GHG6_1859_MONOMER.
- H(+) + NADPH + a 3-oxo-hexanoyl-[acp] <=> an (R)-3-hydroxyhexanoyl-[acp] + NADP(+) in the intracellular. MNXR23864_i (EC 1.1.1.100), encoded by MetaCyc_GHG6_1859_MONOMER.
- H2O + a trans hex-2-enoyl-[acp] <=> an (R)-3-hydroxyhexanoyl-[acp] in the intracellular. MNXR23865_i (EC 4.2.1.59), no gene assigned.
- H(+) + NADPH + an acetoacetyl-[acp] <=> NADP(+) + a (R)-3-hydroxybutanoyl-[acp] in the intracellular. MNXR23861_i (EC 1.1.1.100), encoded by MetaCyc_GHG6_1859_MONOMER.
- H2O + a crotonyl-[acp] <=> a (R)-3-hydroxybutanoyl-[acp] in the intracellular. MNXR20006_i (EC 4.2.1.59), no gene assigned.
- H(+) + NADPH + a 3-oxo-octanoyl-[acp] <=> a (R)-3-hydroxyoctanoyl-[acp] + NADP(+) in the intracellular. MNXR23868_i (EC 1.1.1.100), encoded by MetaCyc_GHG6_1859_MONOMER.
- H2O + a trans oct-2-enoyl-[acp] <=> a (R)-3-hydroxyoctanoyl-[acp] in the intracellular. MNXR20007_i (EC 4.2.1.59), encoded by MetaCyc_GHG6_1859_MONOMER.
- H(+) + NADPH + a 3-oxo-myristoyl-[acp] <=> NADP(+) + an (3R)-3-hydroxymyristoyl-[acp] in the intracellular. MNXR23878_i (EC 1.1.1.100), encoded by MetaCyc_GHG6_1859_MONOMER.
- H2O + a trans tetradec-2-enoyl-[acp] <=> an (3R)-3-hydroxymyristoyl-[acp] in the intracellular. MNXR23879_i (EC 4.2.1.59), encoded by MetaCyc_GHG6_1859_MONOMER.
- H(+) + NADPH + a crotonyl-[acp] <=> NADP(+) + a butyryl-[acp] in the intracellular. MNXR23862_i (EC 1.3.1.39), encoded by MetaCyc_GHG6_1859_MONOMER.
- H(+) + NADPH + a trans-Δ2-decenoyl-[acp] <=> NADP(+) + a decanoyl-[acp] in the intracellular. MNXR23872_i (EC 1.3.1.39), no gene assigned.
- H(+) + NADPH + a 3-oxoacyl-[acp] <=> NADP(+) + a (3R)-3-hydroxyacyl-[acyl-carrier protein] in the intracellular. MNXR19616_i (EC 1.1.1.100), encoded by MetaCyc_GHG6_1859_MONOMER.
- H2O + a trans-2-enoyl-[acyl-carrier protein] <=> a (3R)-3-hydroxyacyl-[acyl-carrier protein] in the intracellular. MNXR19611_i (EC 4.2.1.59), encoded by MetaCyc_GHG6_1859_MONOMER.
- H(+) + NADPH + a trans oct-2-enoyl-[acp] <=> NADP(+) + an octanoyl-[acp] in the intracellular. MNXR23869_i (EC 1.3.1.39), no gene assigned.
- an octanoyl-[acp] + lipoylprotein <=> a [lipoyl-carrier protein] N6-octanoyl-L-lysine + holo-[acyl-carrier protein] in the intracellular. MNXR63989_i (EC 2.3.1.181), encoded by MetaCyc_GHG6_1592_MONOMER.
- ATP + octanoate + lipoylprotein <=> diphosphate(3-) + AMP + a [lipoyl-carrier protein] N6-octanoyl-L-lysine in the intracellular. MNXR63877_i, no gene assigned.
- 2 5'-deoxyadenosine + 2 L-methionine zwitterion + a [lipoyl-carrier protein] N6-lipoyl-L-lysine <=> 2 S-adenosyl-L-methionine + a [lipoyl-carrier protein] N6-octanoyl-L-lysine + 2 hydrogen sulfide in the intracellular. MNXR63990_i (EC 2.8.1.8), encoded by MetaCyc_GHG6_1593_MONOMER.
- 2 H(+) + S-adenosyl-L-homocysteine + cobalt-precorrin-6A <=> S-adenosyl-L-methionine + cobalt-precorrin-5B in the intracellular. MNXR9218_i (EC 2.1.1.195), no gene assigned.
- H2O + cobalt-precorrin-5A <=> H(+) + cobalt-precorrin-5B + acetaldehyde in the intracellular. MNXR9226_i (EC 3.7.1.12), no gene assigned.
- 4-fluoro-L-threonine zwitterion + acetaldehyde <=> L-threonine zwitterion + fluoroacetaldehyde in the intracellular. fluoroacetaldehyde:L-threonine aldehydetransferase (EC 2.2.1.8), no gene assigned. KEGG R07247.
- 2 H2O + acetaldehyde <=> hydrogen peroxide + ethanol in the intracellular. MNXR1047_i (EC 1.11.1.6), encoded by MetaCyc_GHG6_231_MONOMER.
- H(+) + S-adenosyl-L-homocysteine + cobalt-precorrin-3 <=> S-adenosyl-L-methionine + cobalt-precorrin-2 in the intracellular. MNXR37815_i (EC 2.1.1.151), encoded by MetaCyc_GHG6_1120_MONOMER.
- H(+) + S-adenosyl-L-homocysteine + tRNA containing 5-methylaminomethyl-2-thiouridylate <=> S-adenosyl-L-methionine + a tRNA containing 5-aminomethyl-2-thiouridine in the intracellular. S-adenosyl-L-methionine:tRNA 5-methylaminomethyl-2-thiouridine methyltransferase (EC 2.1.1.61), encoded by MetaCyc_GHG6_946_MONOMER. KEGG R00601.
- 5'-chloro-5'-deoxyadenosine + L-methionine zwitterion <=> S-adenosyl-L-methionine + Cl(-) in the intracellular. S-adenosyl-L-methionine:chloride adenosyltransferase (EC 2.5.1.94), no gene assigned. KEGG R09639.
- H(+) + S-adenosyl-L-homocysteine + acetate + precorrin-6A <=> precorrin-5(8-) + S-adenosyl-L-methionine + H2O in the intracellular. MNXR32316_i (EC 2.1.1.152), encoded by MetaCyc_GHG6_701_MONOMER.
- 5'-deoxy-5'-fluoroadenosine + L-methionine zwitterion <=> S-adenosyl-L-methionine + fluoride in the intracellular. S-adenosyl-L-methionine:fluoride adenosyltransferase (EC 2.5.1.63), no gene assigned. KEGG R09637.